cl2-2c_transposed_filled_constrained (YahyaFarooqi/AntiGEM): Threonine and Lysine Metabolism
Organism: Bacillus subtilis subsp. subtilis str. 168
9 reactions and 11 genes.
The model file names no subsystems; reactions are grouped by the subsystem or pathway that their identifiers have in BiGG, VMH, KEGG or MetaCyc, so a group may be only a fragment of its pathway.

- L-Aspartate + ATP → 4-Phospho-L-aspartate + ADP in the cytosol. Aspartate kinase (EC 2.7.2.4), encoded by dapG [BSU16760] or lysCA [BSU28470] or thrD [BSU03790].
- 4-Phospho-L-aspartate + H+ + NADPH → L-Aspartate 4-semialdehyde + NADP+ + Phosphate in the cytosol. Aspartate-semialdehyde dehydrogenase (EC 1.2.1.11), encoded by asd [BSU16750].
- L-Aspartate 4-semialdehyde + Pyruvate → 2,3-Dihydrodipicolinate + 2 H2O + H+ in the cytosol. Dihydrodipicolinate synthase, encoded by dapA [BSU16770].
- 2,3-Dihydrodipicolinate + H+ + NADPH → NADP+ + 2,3,4,5-Tetrahydrodipicolinate in the cytosol. Dihydrodipicolinate reductase (NADPH) (EC 1.3.1.26), encoded by dapB [BSU22490].
- L-Aspartate 4-semialdehyde + H+ + NADPH → L-Homoserine + NADP+ in the cytosol. Homoserine dehydrogenase (NADPH) (EC 1.1.1.3), encoded by hom [BSU32260].
- ATP + L-Homoserine → ADP + H+ + O-Phospho-L-homoserine in the cytosol. Homoserine kinase (EC 2.7.1.39), encoded by thrB [BSU32240].
- H2O + O-Phospho-L-homoserine → Phosphate + L-Threonine in the cytosol. Threonine synthase (EC 4.2.3.1), encoded by thrC [BSU32250].
- LL-2,6-Diaminoheptanedioate → Meso-2,6-Diaminoheptanedioate in the cytosol. Diaminopimelate epimerase (EC 5.1.1.7), encoded by dapF [BSU32170].
- Meso-2,6-Diaminoheptanedioate + H+ → CO2 + L-Lysine in the cytosol. Diaminopimelate decarboxylase (EC 4.1.1.20), encoded by lysA [BSU23380].

Genes: asd, dapG, lysCA, thrD, lysA, dapF, dapB, dapA, hom, thrB, thrC